modelKMX_Inulinase (edkerk/pcSecYeastSpecies): Reactions with no subsystem (part 30 of 106)
Organism: an organism or community that the file does not name
17131 reactions and 738 genes.

6381. KLMA 50284 M9 GPImisfoldII
   KLMA_50284_M9_misf_G3 → KLMA_50284_M9_misf_G4  (endoplasmic reticulum)

6382. KLMA 50284 M9 sec Cue1p Ubc6p Ubc7p Hrd1p Hrd3p Der1p complex
   KLMA_50284_M9_misf_G4 → KLMA_50284_M9_misf_G5  (endoplasmic reticulum)

6383. KLMA 50284 M9 ERADM2 sec Cue1p Ubc6p Ubc7p Doa10p complex
   KLMA_50284_M9_misf_G4 → KLMA_50284_M9_misf_G5  (endoplasmic reticulum)

6384. KLMA_50284_degradation_misfolding_c
   KLMA 50284 misfolding → KLMA 50284 subunit  (cytoplasm)

6385. r_KLMA_50284_subunit_degradation
   384 ATP + 384 H2O + KLMA 50284 subunit → 384 H+ + 384 ADP + 384 phosphate + 14 L-glycine + 15 L-serine + 15 L-glutamate + 13 L-glutamine + 8 L-aspartate + 22 L-alanine + 8 L-asparagine + 9 L-arginine + 12 L-threonine + 6 L-cysteine + 11 L-tryptophan + 11 L-methionine + 30 L-leucine + 15 L-valine + 13 L-isoleucine + 17 L-lysine + 15 L-proline + 17 L-histidine + 27 L-phenylalanine + 19 L-tyrosine  (cytoplasm)

6386. KLMA 50284 M9 cycle accumulation
   KLMA_50284_M9_misf → KLMA_50284_M9_misf2  (endoplasmic reticulum)

6387. KLMA 50284 M8 GLNG Golgi N linked glycosylation I sec Och1p complex
   GDP-alpha-D-mannose[Golgi] + KLMA 50284 M8[Golgi] → GDP[Golgi] + KLMA 50284 M8 GNG G1[Golgi]  (Golgi)

6388. KLMA 50284 M8 GLNG Golgi N linked glycosylation II sec MPOLI complex
   GDP-alpha-D-mannose[Golgi] + KLMA 50284 M8 GNG G1[Golgi] → GDP[Golgi] + KLMA 50284 M8 GNG G2[Golgi]  (Golgi)

6389. KLMA 50284 M8 GLNG Golgi N linked glycosylation III sec MPoLII complex
   7.8 GDP-alpha-D-mannose[Golgi] + KLMA 50284 M8 GNG G2[Golgi] → 7.8 GDP[Golgi] + KLMA 50284 M8 GNG G3[Golgi]  (Golgi)

6390. KLMA 50284 M8 GLNG Golgi N linked glycosylation II sec Mnn1p Mnn2p Mnn5p complex
   GDP-alpha-D-mannose[Golgi] + KLMA 50284 M8 GNG G3[Golgi] → GDP[Golgi] + KLMA 50284 M8 GNG G4[Golgi]  (Golgi)

6391. KLMA_50284_M8_GNG_G4 Mature
   KLMA 50284 M8 GNG G4[Golgi] → KLMA 50284 M8 GNG G4 mature[Golgi]  (Golgi)

6392. KLMA_50284_M8_GNG_G4_mature_GLER3_final demand
   KLMA_50284_mature → KLMA_50284_folding  (endoplasmic reticulum)

6393. KLMA 50290 M9 ERAD2B
   KLMA_50290_M9_misf → KLMA_50290_M9_misf_G1  (endoplasmic reticulum)

6394. KLMA 50290 M9 GPImisfoldII
   KLMA_50290_M9_misf_G3 → KLMA_50290_M9_misf_G4  (endoplasmic reticulum)

6395. KLMA_50290_M9_Survaliancecplx formation of misfoled protein_Yos9p_Hrd3p_Hrd1p_Usa1p_Der1p
   KLMA_50290_M9_misf_G4 → KLMA_50290_M9_misf_G5  (endoplasmic reticulum)

6396. KLMA_50290_degradation_misfolding_c
   KLMA 50290 misfolding → KLMA 50290 subunit  (cytoplasm)

6397. r_KLMA_50290_subunit_degradation
   1842 ATP + 1842 H2O + KLMA 50290 subunit → 1842 H+ + 1842 ADP + 1842 phosphate + 69 L-glycine + 156 L-serine + 91 L-glutamate + 41 L-glutamine + 74 L-aspartate + 77 L-alanine + 75 L-asparagine + 62 L-arginine + 74 L-threonine + 20 L-cysteine + 17 L-tryptophan + 25 L-methionine + 140 L-leucine + 88 L-valine + 103 L-isoleucine + 80 L-lysine + 62 L-proline + 26 L-histidine + 83 L-phenylalanine + 55 L-tyrosine  (cytoplasm)

6398. KLMA 50290 M9 cycle accumulation
   KLMA_50290_M9_misf → KLMA_50290_M9_misf2  (endoplasmic reticulum)

6399. KLMA 50290 M8 GLNG Golgi N linked glycosylation I sec Och1p complex
   8 GDP-alpha-D-mannose[Golgi] + KLMA 50290 M8[Golgi] → 8 GDP[Golgi] + KLMA 50290 M8 GNG G1[Golgi]  (Golgi)

6400. KLMA 50290 M8 GLNG Golgi N linked glycosylation II sec MPOLI complex
   8 GDP-alpha-D-mannose[Golgi] + KLMA 50290 M8 GNG G1[Golgi] → 8 GDP[Golgi] + KLMA 50290 M8 GNG G2[Golgi]  (Golgi)

6401. KLMA 50290 M8 GLNG Golgi N linked glycosylation III sec MPoLII complex
   62.4 GDP-alpha-D-mannose[Golgi] + KLMA 50290 M8 GNG G2[Golgi] → 62.4 GDP[Golgi] + KLMA 50290 M8 GNG G3[Golgi]  (Golgi)

6402. KLMA 50290 M8 GLNG Golgi N linked glycosylation II sec Mnn1p Mnn2p Mnn5p complex
   8 GDP-alpha-D-mannose[Golgi] + KLMA 50290 M8 GNG G3[Golgi] → 8 GDP[Golgi] + KLMA 50290 M8 GNG G4[Golgi]  (Golgi)

6403. KLMA_50290_M8_GNG_G4 Mature
   KLMA 50290 M8 GNG G4[Golgi] → KLMA 50290 M8 GNG G4 mature[Golgi]  (Golgi)

6404. KLMA_50295 folding into n
   KLMA 50295 peptide → KLMA 50295 folding  (nucleus)

6405. KLMA_50295 Misfolding
   KLMA 50295 folding → KLMA 50295 misfolding  (nucleus)

6406. KLMA_50295 Misfolding
   KLMA 50295 misfolding → KLMA 50295 subunit  (nucleus)

6407. KLMA_50297 folding into m
   KLMA 50297 peptide → KLMA 50297 folding  (mitochondrion)

6408. KLMA_50297 Misfolding
   KLMA 50297 folding → KLMA 50297 misfolding  (mitochondrion)

6409. KLMA_50297 Misfolding
   KLMA 50297 misfolding → KLMA 50297 subunit  (mitochondrion)

6410. KLMA_50301 folding into m
   KLMA 50301 peptide → KLMA 50301 folding  (mitochondrion)

6411. KLMA_50301 Misfolding
   KLMA 50301 folding → KLMA 50301 misfolding  (mitochondrion)

6412. KLMA_50301 Misfolding
   KLMA 50301 misfolding → KLMA 50301 subunit  (mitochondrion)

6413. KLMA 50327 OG M1 M9 ERAD2B
   KLMA_50327_OG_M1_M9_misf → KLMA_50327_OG_M1_M9_misf_G1  (endoplasmic reticulum)

6414. KLMA 50327 OG M1 M9 GPImisfoldII
   KLMA_50327_OG_M1_M9_misf_G3 → KLMA_50327_OG_M1_M9_misf_G4  (endoplasmic reticulum)

6415. KLMA_50327_OG_M1_M9_Survaliancecplx formation of misfoled protein_Yos9p_Hrd3p_Hrd1p_Usa1p_Der1p
   KLMA_50327_OG_M1_M9_misf_G4 → KLMA_50327_OG_M1_M9_misf_G5  (endoplasmic reticulum)

6416. KLMA_50327_degradation_misfolding_c
   KLMA 50327 misfolding → KLMA 50327 subunit  (cytoplasm)

6417. r_KLMA_50327_subunit_degradation
   750 ATP + 750 H2O + KLMA 50327 subunit → 750 H+ + 750 ADP + 750 phosphate + 43 L-glycine + 45 L-serine + 22 L-glutamate + 15 L-glutamine + 24 L-aspartate + 38 L-alanine + 28 L-asparagine + 14 L-arginine + 29 L-threonine + 14 L-cysteine + 14 L-tryptophan + 13 L-methionine + 64 L-leucine + 49 L-valine + 39 L-isoleucine + 30 L-lysine + 19 L-proline + 11 L-histidine + 42 L-phenylalanine + 25 L-tyrosine  (cytoplasm)

6418. KLMA 50327 OG M1 M9 cycle accumulation
   KLMA_50327_OG_M1_M9_misf → KLMA_50327_OG_M1_M9_misf2  (endoplasmic reticulum)

6419. KLMA 50327 OG M1 M8 GLNG Golgi N linked glycosylation I sec Och1p complex
   5 GDP-alpha-D-mannose[Golgi] + KLMA 50327 OG M1 M8[Golgi] → 5 GDP[Golgi] + KLMA 50327 OG M1 M8 GNG G1[Golgi]  (Golgi)

6420. KLMA 50327 OG M1 M8 GLNG Golgi N linked glycosylation II sec MPOLI complex
   5 GDP-alpha-D-mannose[Golgi] + KLMA 50327 OG M1 M8 GNG G1[Golgi] → 5 GDP[Golgi] + KLMA 50327 OG M1 M8 GNG G2[Golgi]  (Golgi)

6421. KLMA 50327 OG M1 M8 GLNG Golgi N linked glycosylation III sec MPoLII complex
   39 GDP-alpha-D-mannose[Golgi] + KLMA 50327 OG M1 M8 GNG G2[Golgi] → 39 GDP[Golgi] + KLMA 50327 OG M1 M8 GNG G3[Golgi]  (Golgi)

6422. KLMA 50327 OG M1 M8 GLNG Golgi N linked glycosylation II sec Mnn1p Mnn2p Mnn5p complex
   5 GDP-alpha-D-mannose[Golgi] + KLMA 50327 OG M1 M8 GNG G3[Golgi] → 5 GDP[Golgi] + KLMA 50327 OG M1 M8 GNG G4[Golgi]  (Golgi)

6423. KLMA 50327 OG M1 M8 GNG G4 GLOG Golgi O linked manosylation I sec Kre2p ktr1p ktr3p complex
   3 GDP-alpha-D-mannose[Golgi] + KLMA 50327 OG M1 M8 GNG G4[Golgi] → 3 GDP[Golgi] + KLMA 50327 OG M1 M8 GNG G4 GOG G1[Golgi]  (Golgi)

6424. KLMA 50327 OG M1 M8 GNG G4 GLOG Golgi O linked manosylation II sec Mnn1p complex
   2 GDP-alpha-D-mannose[Golgi] + KLMA 50327 OG M1 M8 GNG G4 GOG G1[Golgi] → 2 GDP[Golgi] + KLMA 50327 OG M1 M8 GNG G4 GOG G2[Golgi]  (Golgi)

6425. KLMA_50327_OG_M1_M8_GNG_G4_GOG_G2 Mature
   KLMA 50327 OG M1 M8 GNG G4 GOG G2[Golgi] → KLMA 50327 OG M1 M8 GNG G4 GOG G2 mature[Golgi]  (Golgi)

6426. KLMA_50332_ERAD2B
   KLMA_50332_misf → KLMA_50332_misf_G1  (endoplasmic reticulum)

6427. KLMA_50332_ER no real function3
   KLMA_50332_misf_G1 → KLMA_50332_misf_G2  (endoplasmic reticulum)

6428. KLMA_50332_ER no real function4
   KLMA_50332_misf_G2 → KLMA_50332_misf_G3  (endoplasmic reticulum)

6429. KLMA 50332 GPImisfoldII
   KLMA_50332_misf_G3 → KLMA_50332_misf_G4  (endoplasmic reticulum)

6430. KLMA_50332_Survaliancecplx formation of misfoled protein_Yos9p_Hrd3p_Hrd1p_Usa1p_Der1p
   KLMA_50332_misf_G4 → KLMA_50332_misf_G5  (endoplasmic reticulum)

6431. KLMA 50332 ERAD sec Dsk2p Rad23p Uba1p complex
   KLMA 50332 misf G6 → KLMA 50332 misfolding  (cytoplasm)

6432. KLMA_50332_degradation_misfolding_c
   KLMA 50332 misfolding → KLMA 50332 subunit  (cytoplasm)

6433. r_KLMA_50332_subunit_degradation
   768 ATP + 768 H2O + KLMA 50332 subunit → 768 H+ + 768 ADP + 768 phosphate + 37 L-glycine + 39 L-serine + 31 L-glutamate + 16 L-glutamine + 32 L-aspartate + 39 L-alanine + 32 L-asparagine + 26 L-arginine + 33 L-threonine + 7 L-cysteine + 24 L-tryptophan + 14 L-methionine + 55 L-leucine + 46 L-valine + 29 L-isoleucine + 40 L-lysine + 15 L-proline + 8 L-histidine + 37 L-phenylalanine + 32 L-tyrosine  (cytoplasm)

6434. KLMA_50332_cycle_accumulation
   KLMA_50332_misf → KLMA_50332_misf2  (endoplasmic reticulum)

6435. KLMA_50332 Mature
   KLMA_50332[Golgi] → KLMA 50332 mature[Golgi]  (Golgi)

6436. KLMA_50333 folding into m
   KLMA 50333 peptide → KLMA 50333 folding  (mitochondrion)

6437. KLMA_50333 Misfolding
   KLMA 50333 folding → KLMA 50333 misfolding  (mitochondrion)

6438. KLMA_50333 Misfolding
   KLMA 50333 misfolding → KLMA 50333 subunit  (mitochondrion)

6439. KLMA_50360_ERAD2B
   KLMA_50360_misf → KLMA_50360_misf_G1  (endoplasmic reticulum)

6440. KLMA_50360_ER no real function3
   KLMA_50360_misf_G1 → KLMA_50360_misf_G2  (endoplasmic reticulum)

6441. KLMA_50360_ER no real function4
   KLMA_50360_misf_G2 → KLMA_50360_misf_G3  (endoplasmic reticulum)

6442. KLMA 50360 GPImisfoldII
   KLMA_50360_misf_G3 → KLMA_50360_misf_G4  (endoplasmic reticulum)

6443. KLMA_50360_Survaliancecplx formation of misfoled protein_Yos9p_Hrd3p_Hrd1p_Usa1p_Der1p
   KLMA_50360_misf_G4 → KLMA_50360_misf_G5  (endoplasmic reticulum)

6444. KLMA 50360 ERAD sec Dsk2p Rad23p Uba1p complex
   KLMA 50360 misf G6 → KLMA 50360 misfolding  (cytoplasm)

6445. KLMA_50360_degradation_misfolding_c
   KLMA 50360 misfolding → KLMA 50360 subunit  (cytoplasm)

6446. r_KLMA_50360_subunit_degradation
   735 ATP + 735 H2O + KLMA 50360 subunit → 735 H+ + 735 ADP + 735 phosphate + 53 L-glycine + 46 L-serine + 24 L-glutamate + 16 L-glutamine + 19 L-aspartate + 41 L-alanine + 16 L-asparagine + 18 L-arginine + 37 L-threonine + 14 L-cysteine + 13 L-tryptophan + 21 L-methionine + 41 L-leucine + 51 L-valine + 41 L-isoleucine + 27 L-lysine + 19 L-proline + 4 L-histidine + 42 L-phenylalanine + 24 L-tyrosine  (cytoplasm)

6447. KLMA_50360_cycle_accumulation
   KLMA_50360_misf → KLMA_50360_misf2  (endoplasmic reticulum)

6448. KLMA_50360 Mature
   KLMA_50360[Golgi] → KLMA 50360 mature[Golgi]  (Golgi)

6449. KLMA_50361_ERAD2B
   KLMA_50361_misf → KLMA_50361_misf_G1  (endoplasmic reticulum)

6450. KLMA_50361_ER no real function3
   KLMA_50361_misf_G1 → KLMA_50361_misf_G2  (endoplasmic reticulum)

6451. KLMA_50361_ER no real function4
   KLMA_50361_misf_G2 → KLMA_50361_misf_G3  (endoplasmic reticulum)

6452. KLMA 50361 GPImisfoldII
   KLMA_50361_misf_G3 → KLMA_50361_misf_G4  (endoplasmic reticulum)

6453. KLMA_50361_Survaliancecplx formation of misfoled protein_Yos9p_Hrd3p_Hrd1p_Usa1p_Der1p
   KLMA_50361_misf_G4 → KLMA_50361_misf_G5  (endoplasmic reticulum)

6454. KLMA 50361 ERAD sec Dsk2p Rad23p Uba1p complex
   KLMA 50361 misf G6 → KLMA 50361 misfolding  (cytoplasm)

6455. KLMA_50361_degradation_misfolding_c
   KLMA 50361 misfolding → KLMA 50361 subunit  (cytoplasm)

6456. r_KLMA_50361_subunit_degradation
   741 ATP + 741 H2O + KLMA 50361 subunit → 741 H+ + 741 ADP + 741 phosphate + 51 L-glycine + 43 L-serine + 21 L-glutamate + 16 L-glutamine + 21 L-aspartate + 45 L-alanine + 18 L-asparagine + 20 L-arginine + 36 L-threonine + 14 L-cysteine + 13 L-tryptophan + 22 L-methionine + 39 L-leucine + 49 L-valine + 45 L-isoleucine + 26 L-lysine + 19 L-proline + 7 L-histidine + 42 L-phenylalanine + 24 L-tyrosine  (cytoplasm)

6457. KLMA_50361_cycle_accumulation
   KLMA_50361_misf → KLMA_50361_misf2  (endoplasmic reticulum)

6458. KLMA_50361 Mature
   KLMA_50361[Golgi] → KLMA 50361 mature[Golgi]  (Golgi)

6459. KLMA_50362_ERAD2B
   KLMA_50362_misf → KLMA_50362_misf_G1  (endoplasmic reticulum)

6460. KLMA_50362_ER no real function3
   KLMA_50362_misf_G1 → KLMA_50362_misf_G2  (endoplasmic reticulum)

6461. KLMA_50362_ER no real function4
   KLMA_50362_misf_G2 → KLMA_50362_misf_G3  (endoplasmic reticulum)

6462. KLMA 50362 GPImisfoldII
   KLMA_50362_misf_G3 → KLMA_50362_misf_G4  (endoplasmic reticulum)

6463. KLMA_50362_Survaliancecplx formation of misfoled protein_Yos9p_Hrd3p_Hrd1p_Usa1p_Der1p
   KLMA_50362_misf_G4 → KLMA_50362_misf_G5  (endoplasmic reticulum)

6464. KLMA 50362 ERAD sec Dsk2p Rad23p Uba1p complex
   KLMA 50362 misf G6 → KLMA 50362 misfolding  (cytoplasm)

6465. KLMA_50362_degradation_misfolding_c
   KLMA 50362 misfolding → KLMA 50362 subunit  (cytoplasm)

6466. r_KLMA_50362_subunit_degradation
   534 ATP + 534 H2O + KLMA 50362 subunit → 534 H+ + 534 ADP + 534 phosphate + 36 L-glycine + 31 L-serine + 16 L-glutamate + 11 L-glutamine + 13 L-aspartate + 28 L-alanine + 9 L-asparagine + 15 L-arginine + 26 L-threonine + 11 L-cysteine + 12 L-tryptophan + 15 L-methionine + 35 L-leucine + 39 L-valine + 26 L-isoleucine + 20 L-lysine + 15 L-proline + 4 L-histidine + 30 L-phenylalanine + 20 L-tyrosine  (cytoplasm)

6467. KLMA_50362_cycle_accumulation
   KLMA_50362_misf → KLMA_50362_misf2  (endoplasmic reticulum)

6468. KLMA_50362 Mature
   KLMA_50362[Golgi] → KLMA 50362 mature[Golgi]  (Golgi)

6469. KLMA_50363_ERAD2B
   KLMA_50363_misf → KLMA_50363_misf_G1  (endoplasmic reticulum)

6470. KLMA_50363_ER no real function3
   KLMA_50363_misf_G1 → KLMA_50363_misf_G2  (endoplasmic reticulum)

6471. KLMA_50363_ER no real function4
   KLMA_50363_misf_G2 → KLMA_50363_misf_G3  (endoplasmic reticulum)

6472. KLMA 50363 GPImisfoldII
   KLMA_50363_misf_G3 → KLMA_50363_misf_G4  (endoplasmic reticulum)

6473. KLMA_50363_Survaliancecplx formation of misfoled protein_Yos9p_Hrd3p_Hrd1p_Usa1p_Der1p
   KLMA_50363_misf_G4 → KLMA_50363_misf_G5  (endoplasmic reticulum)

6474. KLMA 50363 ERAD sec Dsk2p Rad23p Uba1p complex
   KLMA 50363 misf G6 → KLMA 50363 misfolding  (cytoplasm)

6475. KLMA_50363_degradation_misfolding_c
   KLMA 50363 misfolding → KLMA 50363 subunit  (cytoplasm)

6476. r_KLMA_50363_subunit_degradation
   741 ATP + 741 H2O + KLMA 50363 subunit → 741 H+ + 741 ADP + 741 phosphate + 49 L-glycine + 43 L-serine + 24 L-glutamate + 15 L-glutamine + 22 L-aspartate + 40 L-alanine + 23 L-asparagine + 24 L-arginine + 35 L-threonine + 16 L-cysteine + 12 L-tryptophan + 21 L-methionine + 39 L-leucine + 44 L-valine + 46 L-isoleucine + 24 L-lysine + 18 L-proline + 7 L-histidine + 38 L-phenylalanine + 31 L-tyrosine  (cytoplasm)

6477. KLMA_50363_cycle_accumulation
   KLMA_50363_misf → KLMA_50363_misf2  (endoplasmic reticulum)

6478. KLMA_50363 Mature
   KLMA_50363[Golgi] → KLMA 50363 mature[Golgi]  (Golgi)

6479. KLMA_50364_ERAD2B
   KLMA_50364_misf → KLMA_50364_misf_G1  (endoplasmic reticulum)

6480. KLMA_50364_ER no real function3
   KLMA_50364_misf_G1 → KLMA_50364_misf_G2  (endoplasmic reticulum)

6481. KLMA_50364_ER no real function4
   KLMA_50364_misf_G2 → KLMA_50364_misf_G3  (endoplasmic reticulum)

6482. KLMA 50364 GPImisfoldII
   KLMA_50364_misf_G3 → KLMA_50364_misf_G4  (endoplasmic reticulum)

6483. KLMA_50364_Survaliancecplx formation of misfoled protein_Yos9p_Hrd3p_Hrd1p_Usa1p_Der1p
   KLMA_50364_misf_G4 → KLMA_50364_misf_G5  (endoplasmic reticulum)

6484. KLMA 50364 ERAD sec Dsk2p Rad23p Uba1p complex
   KLMA 50364 misf G6 → KLMA 50364 misfolding  (cytoplasm)

6485. KLMA_50364_degradation_misfolding_c
   KLMA 50364 misfolding → KLMA 50364 subunit  (cytoplasm)

6486. r_KLMA_50364_subunit_degradation
   730 ATP + 730 H2O + KLMA 50364 subunit → 730 H+ + 730 ADP + 730 phosphate + 52 L-glycine + 42 L-serine + 24 L-glutamate + 12 L-glutamine + 20 L-aspartate + 32 L-alanine + 19 L-asparagine + 24 L-arginine + 34 L-threonine + 14 L-cysteine + 12 L-tryptophan + 20 L-methionine + 47 L-leucine + 48 L-valine + 46 L-isoleucine + 27 L-lysine + 17 L-proline + 9 L-histidine + 37 L-phenylalanine + 27 L-tyrosine  (cytoplasm)

6487. KLMA_50364_cycle_accumulation
   KLMA_50364_misf → KLMA_50364_misf2  (endoplasmic reticulum)

6488. KLMA_50364 Mature
   KLMA_50364[Golgi] → KLMA 50364 mature[Golgi]  (Golgi)

6489. KLMA 50368 OG M1 M9 ERAD2B
   KLMA_50368_OG_M1_M9_misf → KLMA_50368_OG_M1_M9_misf_G1  (endoplasmic reticulum)

6490. KLMA 50368 OG M1 M9 GPImisfoldII
   KLMA_50368_OG_M1_M9_misf_G3 → KLMA_50368_OG_M1_M9_misf_G4  (endoplasmic reticulum)

6491. KLMA_50368_OG_M1_M9_Survaliancecplx formation of misfoled protein_Yos9p_Hrd3p_Hrd1p_Usa1p_Der1p
   KLMA_50368_OG_M1_M9_misf_G4 → KLMA_50368_OG_M1_M9_misf_G5  (endoplasmic reticulum)

6492. KLMA_50368_degradation_misfolding_c
   KLMA 50368 misfolding → KLMA 50368 subunit  (cytoplasm)

6493. r_KLMA_50368_subunit_degradation
   2366 ATP + 2366 H2O + KLMA 50368 subunit → 2366 H+ + 2366 ADP + 2366 phosphate + 88 L-glycine + 184 L-serine + 107 L-glutamate + 176 L-glutamine + 85 L-aspartate + 128 L-alanine + 112 L-asparagine + 53 L-arginine + 103 L-threonine + 6 L-cysteine + 14 L-tryptophan + 35 L-methionine + 143 L-leucine + 79 L-valine + 68 L-isoleucine + 108 L-lysine + 190 L-proline + 26 L-histidine + 76 L-phenylalanine + 40 L-tyrosine  (cytoplasm)

6494. KLMA 50368 OG M1 M9 cycle accumulation
   KLMA_50368_OG_M1_M9_misf → KLMA_50368_OG_M1_M9_misf2  (endoplasmic reticulum)

6495. KLMA 50368 OG M1 M8 GLNG Golgi N linked glycosylation I sec Och1p complex
   11 GDP-alpha-D-mannose[Golgi] + KLMA 50368 OG M1 M8[Golgi] → 11 GDP[Golgi] + KLMA 50368 OG M1 M8 GNG G1[Golgi]  (Golgi)

6496. KLMA 50368 OG M1 M8 GLNG Golgi N linked glycosylation II sec MPOLI complex
   11 GDP-alpha-D-mannose[Golgi] + KLMA 50368 OG M1 M8 GNG G1[Golgi] → 11 GDP[Golgi] + KLMA 50368 OG M1 M8 GNG G2[Golgi]  (Golgi)

6497. KLMA 50368 OG M1 M8 GLNG Golgi N linked glycosylation III sec MPoLII complex
   85.8 GDP-alpha-D-mannose[Golgi] + KLMA 50368 OG M1 M8 GNG G2[Golgi] → 85.8 GDP[Golgi] + KLMA 50368 OG M1 M8 GNG G3[Golgi]  (Golgi)

6498. KLMA 50368 OG M1 M8 GLNG Golgi N linked glycosylation II sec Mnn1p Mnn2p Mnn5p complex
   11 GDP-alpha-D-mannose[Golgi] + KLMA 50368 OG M1 M8 GNG G3[Golgi] → 11 GDP[Golgi] + KLMA 50368 OG M1 M8 GNG G4[Golgi]  (Golgi)

6499. KLMA 50368 OG M1 M8 GNG G4 GLOG Golgi O linked manosylation I sec Kre2p ktr1p ktr3p complex
   18 GDP-alpha-D-mannose[Golgi] + KLMA 50368 OG M1 M8 GNG G4[Golgi] → 18 GDP[Golgi] + KLMA 50368 OG M1 M8 GNG G4 GOG G1[Golgi]  (Golgi)

6500. KLMA 50368 OG M1 M8 GNG G4 GLOG Golgi O linked manosylation II sec Mnn1p complex
   12 GDP-alpha-D-mannose[Golgi] + KLMA 50368 OG M1 M8 GNG G4 GOG G1[Golgi] → 12 GDP[Golgi] + KLMA 50368 OG M1 M8 GNG G4 GOG G2[Golgi]  (Golgi)

6501. KLMA_50368_OG_M1_M8_GNG_G4_GOG_G2 Mature
   KLMA 50368 OG M1 M8 GNG G4 GOG G2[Golgi] → KLMA 50368 OG M1 M8 GNG G4 GOG G2 mature[Golgi]  (Golgi)

6502. KLMA 50381 M9 ERAD2B
   KLMA_50381_M9_misf → KLMA_50381_M9_misf_G1  (endoplasmic reticulum)

6503. KLMA 50381 M9 GPImisfoldII
   KLMA_50381_M9_misf_G3 → KLMA_50381_M9_misf_G4  (endoplasmic reticulum)

6504. KLMA_50381_M9_Survaliancecplx formation of misfoled protein_Yos9p_Hrd3p_Hrd1p_Usa1p_Der1p
   KLMA_50381_M9_misf_G4 → KLMA_50381_M9_misf_G5  (endoplasmic reticulum)

6505. KLMA_50381_degradation_misfolding_c
   KLMA 50381 misfolding → KLMA 50381 subunit  (cytoplasm)

6506. r_KLMA_50381_subunit_degradation
   828 ATP + 828 H2O + KLMA 50381 subunit → 828 H+ + 828 ADP + 828 phosphate + 40 L-glycine + 55 L-serine + 42 L-glutamate + 20 L-glutamine + 45 L-aspartate + 21 L-alanine + 44 L-asparagine + 25 L-arginine + 27 L-threonine + 9 L-cysteine + 11 L-tryptophan + 22 L-methionine + 58 L-leucine + 24 L-valine + 40 L-isoleucine + 49 L-lysine + 29 L-proline + 20 L-histidine + 37 L-phenylalanine + 20 L-tyrosine  (cytoplasm)

6507. KLMA 50381 M9 cycle accumulation
   KLMA_50381_M9_misf → KLMA_50381_M9_misf2  (endoplasmic reticulum)

6508. KLMA 50381 M8 GLNG Golgi N linked glycosylation I sec Och1p complex
   3 GDP-alpha-D-mannose[Golgi] + KLMA 50381 M8[Golgi] → 3 GDP[Golgi] + KLMA 50381 M8 GNG G1[Golgi]  (Golgi)

6509. KLMA 50381 M8 GLNG Golgi N linked glycosylation II sec MPOLI complex
   3 GDP-alpha-D-mannose[Golgi] + KLMA 50381 M8 GNG G1[Golgi] → 3 GDP[Golgi] + KLMA 50381 M8 GNG G2[Golgi]  (Golgi)

6510. KLMA 50381 M8 GLNG Golgi N linked glycosylation III sec MPoLII complex
   23.4 GDP-alpha-D-mannose[Golgi] + KLMA 50381 M8 GNG G2[Golgi] → 23.4 GDP[Golgi] + KLMA 50381 M8 GNG G3[Golgi]  (Golgi)

6511. KLMA 50381 M8 GLNG Golgi N linked glycosylation II sec Mnn1p Mnn2p Mnn5p complex
   3 GDP-alpha-D-mannose[Golgi] + KLMA 50381 M8 GNG G3[Golgi] → 3 GDP[Golgi] + KLMA 50381 M8 GNG G4[Golgi]  (Golgi)

6512. KLMA_50381_M8_GNG_G4 Mature
   KLMA 50381 M8 GNG G4[Golgi] → KLMA 50381 M8 GNG G4 mature[Golgi]  (Golgi)

6513. KLMA 50381 M8 GNG G4 mature transportFromGolgiToOthercompartment
   KLMA 50381 M8 GNG G4 mature[Golgi] → KLMA 50381 folding[Golgi]  (Golgi)

6514. KLMA 50390 OG M1 ERAD2B
   KLMA_50390_OG_M1_misf → KLMA_50390_OG_M1_misf_G1  (endoplasmic reticulum)

6515. KLMA_50390_OG_M1_ER no real function3
   KLMA_50390_OG_M1_misf_G1 → KLMA_50390_OG_M1_misf_G2  (endoplasmic reticulum)

6516. KLMA_50390_OG_M1_ER no real function4
   KLMA_50390_OG_M1_misf_G2 → KLMA_50390_OG_M1_misf_G3  (endoplasmic reticulum)

6517. KLMA 50390 OG M1 GPImisfoldII
   KLMA_50390_OG_M1_misf_G3 → KLMA_50390_OG_M1_misf_G4  (endoplasmic reticulum)

6518. KLMA 50390 OG M1 sec Cue1p Ubc6p Ubc7p Hrd1p Hrd3p Der1p complex
   KLMA_50390_OG_M1_misf_G4 → KLMA_50390_OG_M1_misf_G5  (endoplasmic reticulum)

6519. KLMA 50390 OG M1 ERADM2 sec Cue1p Ubc6p Ubc7p Doa10p complex
   KLMA_50390_OG_M1_misf_G4 → KLMA_50390_OG_M1_misf_G5  (endoplasmic reticulum)

6520. KLMA_50390_degradation_misfolding_c
   KLMA 50390 misfolding → KLMA 50390 subunit  (cytoplasm)

6521. r_KLMA_50390_subunit_degradation
   535 ATP + 535 H2O + KLMA 50390 subunit → 535 H+ + 535 ADP + 535 phosphate + 21 L-glycine + 40 L-serine + 30 L-glutamate + 12 L-glutamine + 27 L-aspartate + 22 L-alanine + 21 L-asparagine + 15 L-arginine + 29 L-threonine + 7 L-tryptophan + 2 L-methionine + 37 L-leucine + 36 L-valine + 26 L-isoleucine + 23 L-lysine + 14 L-proline + 8 L-histidine + 23 L-phenylalanine + 20 L-tyrosine  (cytoplasm)

6522. KLMA 50390 OG M1 cycle accumulation
   KLMA_50390_OG_M1_misf → KLMA_50390_OG_M1_misf2  (endoplasmic reticulum)

6523. KLMA 50390 OG M1 GLOG Golgi O linked manosylation I sec Kre2p ktr1p ktr3p complex
   3 GDP-alpha-D-mannose[Golgi] + KLMA 50390 OG M1[Golgi] → 3 GDP[Golgi] + KLMA 50390 OG M1 GOG G1[Golgi]  (Golgi)

6524. KLMA 50390 OG M1 GLOG Golgi O linked manosylation II sec Mnn1p complex
   2 GDP-alpha-D-mannose[Golgi] + KLMA 50390 OG M1 GOG G1[Golgi] → 2 GDP[Golgi] + KLMA 50390 OG M1 GOG G2[Golgi]  (Golgi)

6525. KLMA_50390_OG_M1_GOG_G2 Mature
   KLMA 50390 OG M1 GOG G2[Golgi] → KLMA 50390 OG M1 GOG G2 mature[Golgi]  (Golgi)

6526. KLMA_50396_ERAD2B
   KLMA_50396_misf → KLMA_50396_misf_G1  (endoplasmic reticulum)

6527. KLMA_50396_ER no real function3
   KLMA_50396_misf_G1 → KLMA_50396_misf_G2  (endoplasmic reticulum)

6528. KLMA_50396_ER no real function4
   KLMA_50396_misf_G2 → KLMA_50396_misf_G3  (endoplasmic reticulum)

6529. KLMA 50396 GPImisfoldII
   KLMA_50396_misf_G3 → KLMA_50396_misf_G4  (endoplasmic reticulum)

6530. KLMA_50396_Survaliancecplx formation of misfoled protein_Yos9p_Hrd3p_Hrd1p_Usa1p_Der1p
   KLMA_50396_misf_G4 → KLMA_50396_misf_G5  (endoplasmic reticulum)

6531. KLMA 50396 ERAD sec Dsk2p Rad23p Uba1p complex
   KLMA 50396 misf G6 → KLMA 50396 misfolding  (cytoplasm)

6532. KLMA_50396_degradation_misfolding_c
   KLMA 50396 misfolding → KLMA 50396 subunit  (cytoplasm)

6533. r_KLMA_50396_subunit_degradation
   479 ATP + 479 H2O + KLMA 50396 subunit → 479 H+ + 479 ADP + 479 phosphate + 33 L-glycine + 34 L-serine + 16 L-glutamate + 11 L-glutamine + 13 L-aspartate + 22 L-alanine + 13 L-asparagine + 14 L-arginine + 24 L-threonine + 4 L-cysteine + 4 L-tryptophan + 10 L-methionine + 39 L-leucine + 27 L-valine + 22 L-isoleucine + 22 L-lysine + 18 L-proline + 10 L-histidine + 15 L-phenylalanine + 19 L-tyrosine  (cytoplasm)

6534. KLMA_50396_cycle_accumulation
   KLMA_50396_misf → KLMA_50396_misf2  (endoplasmic reticulum)

6535. KLMA_50396 Mature
   KLMA_50396[Golgi] → KLMA 50396 mature[Golgi]  (Golgi)

6536. KLMA 50412 M9 ERAD2B
   KLMA_50412_M9_misf → KLMA_50412_M9_misf_G1  (endoplasmic reticulum)

6537. KLMA 50412 M9 GPImisfoldII
   KLMA_50412_M9_misf_G3 → KLMA_50412_M9_misf_G4  (endoplasmic reticulum)

6538. KLMA_50412_M9_Survaliancecplx formation of misfoled protein_Yos9p_Hrd3p_Hrd1p_Usa1p_Der1p
   KLMA_50412_M9_misf_G4 → KLMA_50412_M9_misf_G5  (endoplasmic reticulum)

6539. KLMA_50412_degradation_misfolding_c
   KLMA 50412 misfolding → KLMA 50412 subunit  (cytoplasm)

6540. r_KLMA_50412_subunit_degradation
   283 ATP + 283 H2O + KLMA 50412 subunit → 283 H+ + 283 ADP + 283 phosphate + 8 L-glycine + 12 L-serine + 15 L-glutamate + 7 L-glutamine + 19 L-aspartate + 14 L-alanine + 12 L-asparagine + 11 L-arginine + 7 L-threonine + 3 L-cysteine + 2 L-tryptophan + 3 L-methionine + 24 L-leucine + 10 L-valine + 13 L-isoleucine + 17 L-lysine + 14 L-proline + 6 L-histidine + 10 L-phenylalanine + 12 L-tyrosine  (cytoplasm)

6541. KLMA 50412 M9 cycle accumulation
   KLMA_50412_M9_misf → KLMA_50412_M9_misf2  (endoplasmic reticulum)

6542. KLMA 50412 M8 GLNG Golgi N linked glycosylation I sec Och1p complex
   2 GDP-alpha-D-mannose[Golgi] + KLMA 50412 M8[Golgi] → 2 GDP[Golgi] + KLMA 50412 M8 GNG G1[Golgi]  (Golgi)

6543. KLMA 50412 M8 GLNG Golgi N linked glycosylation II sec MPOLI complex
   2 GDP-alpha-D-mannose[Golgi] + KLMA 50412 M8 GNG G1[Golgi] → 2 GDP[Golgi] + KLMA 50412 M8 GNG G2[Golgi]  (Golgi)

6544. KLMA 50412 M8 GLNG Golgi N linked glycosylation III sec MPoLII complex
   15.6 GDP-alpha-D-mannose[Golgi] + KLMA 50412 M8 GNG G2[Golgi] → 15.6 GDP[Golgi] + KLMA 50412 M8 GNG G3[Golgi]  (Golgi)

6545. KLMA 50412 M8 GLNG Golgi N linked glycosylation II sec Mnn1p Mnn2p Mnn5p complex
   2 GDP-alpha-D-mannose[Golgi] + KLMA 50412 M8 GNG G3[Golgi] → 2 GDP[Golgi] + KLMA 50412 M8 GNG G4[Golgi]  (Golgi)

6546. KLMA_50412_M8_GNG_G4 Mature
   KLMA 50412 M8 GNG G4[Golgi] → KLMA 50412 M8 GNG G4 mature[Golgi]  (Golgi)

6547. KLMA_50433_ERAD2B
   KLMA_50433_misf → KLMA_50433_misf_G1  (endoplasmic reticulum)

6548. KLMA_50433_ER no real function3
   KLMA_50433_misf_G1 → KLMA_50433_misf_G2  (endoplasmic reticulum)

6549. KLMA_50433_ER no real function4
   KLMA_50433_misf_G2 → KLMA_50433_misf_G3  (endoplasmic reticulum)

6550. KLMA 50433 GPImisfoldII
   KLMA_50433_misf_G3 → KLMA_50433_misf_G4  (endoplasmic reticulum)

6551. KLMA_50433_Survaliancecplx formation of misfoled protein_Yos9p_Hrd3p_Hrd1p_Usa1p_Der1p
   KLMA_50433_misf_G4 → KLMA_50433_misf_G5  (endoplasmic reticulum)

6552. KLMA 50433 ERAD sec Dsk2p Rad23p Uba1p complex
   KLMA 50433 misf G6 → KLMA 50433 misfolding  (cytoplasm)

6553. KLMA_50433_degradation_misfolding_c
   KLMA 50433 misfolding → KLMA 50433 subunit  (cytoplasm)

6554. r_KLMA_50433_subunit_degradation
   409 ATP + 409 H2O + KLMA 50433 subunit → 409 H+ + 409 ADP + 409 phosphate + 22 L-glycine + 30 L-serine + 15 L-glutamate + 12 L-glutamine + 8 L-aspartate + 20 L-alanine + 10 L-asparagine + 19 L-arginine + 30 L-threonine + 3 L-cysteine + 4 L-tryptophan + 12 L-methionine + 30 L-leucine + 31 L-valine + 18 L-isoleucine + 16 L-lysine + 11 L-proline + 4 L-histidine + 8 L-phenylalanine + 13 L-tyrosine  (cytoplasm)

6555. KLMA_50433_cycle_accumulation
   KLMA_50433_misf → KLMA_50433_misf2  (endoplasmic reticulum)

6556. KLMA_50433 Mature
   KLMA_50433[Golgi] → KLMA 50433 mature[Golgi]  (Golgi)

6557. KLMA_50434_ERAD2B
   KLMA_50434_misf → KLMA_50434_misf_G1  (endoplasmic reticulum)

6558. KLMA_50434_ER no real function3
   KLMA_50434_misf_G1 → KLMA_50434_misf_G2  (endoplasmic reticulum)

6559. KLMA_50434_ER no real function4
   KLMA_50434_misf_G2 → KLMA_50434_misf_G3  (endoplasmic reticulum)

6560. KLMA 50434 GPImisfoldII
   KLMA_50434_misf_G3 → KLMA_50434_misf_G4  (endoplasmic reticulum)

6561. KLMA_50434_Survaliancecplx formation of misfoled protein_Yos9p_Hrd3p_Hrd1p_Usa1p_Der1p
   KLMA_50434_misf_G4 → KLMA_50434_misf_G5  (endoplasmic reticulum)

6562. KLMA 50434 ERAD sec Dsk2p Rad23p Uba1p complex
   KLMA 50434 misf G6 → KLMA 50434 misfolding  (cytoplasm)

6563. KLMA_50434_degradation_misfolding_c
   KLMA 50434 misfolding → KLMA 50434 subunit  (cytoplasm)

6564. r_KLMA_50434_subunit_degradation
   278 ATP + 278 H2O + KLMA 50434 subunit → 278 H+ + 278 ADP + 278 phosphate + 11 L-glycine + 13 L-serine + 5 L-glutamate + 10 L-glutamine + 6 L-aspartate + 21 L-alanine + 7 L-asparagine + 8 L-arginine + 12 L-threonine + 5 L-cysteine + 4 L-tryptophan + 11 L-methionine + 28 L-leucine + 16 L-valine + 14 L-isoleucine + 10 L-lysine + 7 L-proline + 6 L-histidine + 9 L-phenylalanine + 12 L-tyrosine  (cytoplasm)

6565. KLMA_50434_cycle_accumulation
   KLMA_50434_misf → KLMA_50434_misf2  (endoplasmic reticulum)

6566. KLMA_50434 Mature
   KLMA_50434[Golgi] → KLMA 50434 mature[Golgi]  (Golgi)

6567. KLMA_50447_ERAD2B
   KLMA_50447_misf → KLMA_50447_misf_G1  (endoplasmic reticulum)

6568. KLMA_50447_ER no real function3
   KLMA_50447_misf_G1 → KLMA_50447_misf_G2  (endoplasmic reticulum)

6569. KLMA_50447_ER no real function4
   KLMA_50447_misf_G2 → KLMA_50447_misf_G3  (endoplasmic reticulum)

6570. KLMA 50447 GPImisfoldII
   KLMA_50447_misf_G3 → KLMA_50447_misf_G4  (endoplasmic reticulum)

6571. KLMA 50447 sec Cue1p Ubc6p Ubc7p Hrd1p Hrd3p Der1p complex
   KLMA_50447_misf_G4 → KLMA_50447_misf_G5  (endoplasmic reticulum)

6572. KLMA_50447_ERADM2_sec_Cue1p_Ubc6p_Ubc7p_Doa10p_complex
   KLMA_50447_misf_G4 → KLMA_50447_misf_G5  (endoplasmic reticulum)

6573. KLMA 50447 ERAD sec Dsk2p Rad23p Uba1p complex
   KLMA 50447 misf G6 → KLMA 50447 misfolding  (cytoplasm)

6574. KLMA_50447_degradation_misfolding_c
   KLMA 50447 misfolding → KLMA 50447 subunit  (cytoplasm)

6575. r_KLMA_50447_subunit_degradation
   79 ATP + 79 H2O + KLMA 50447 subunit → 79 H+ + 79 ADP + 79 phosphate + 4 L-glycine + 6 L-serine + 5 L-glutamate + 2 L-glutamine + 3 L-aspartate + 8 L-alanine + 2 L-asparagine + 5 L-threonine + 3 L-methionine + 5 L-leucine + 7 L-valine + 2 L-isoleucine + 4 L-lysine + L-proline + 3 L-phenylalanine + 2 L-tyrosine  (cytoplasm)

6576. KLMA_50447_cycle_accumulation
   KLMA_50447_misf → KLMA_50447_misf2  (endoplasmic reticulum)

6577. KLMA_50447 Mature
   KLMA_50447[Golgi] → KLMA 50447 mature[Golgi]  (Golgi)

6578. KLMA_50469 folding into m
   KLMA 50469 peptide → KLMA 50469 folding  (mitochondrion)

6579. KLMA_50469 Misfolding
   KLMA 50469 folding → KLMA 50469 misfolding  (mitochondrion)

6580. KLMA_50469 Misfolding
   KLMA 50469 misfolding → KLMA 50469 subunit  (mitochondrion)

6581. KLMA_50482_ERAD2B
   KLMA_50482_misf → KLMA_50482_misf_G1  (endoplasmic reticulum)

6582. KLMA_50482_ER no real function3
   KLMA_50482_misf_G1 → KLMA_50482_misf_G2  (endoplasmic reticulum)

6583. KLMA_50482_ER no real function4
   KLMA_50482_misf_G2 → KLMA_50482_misf_G3  (endoplasmic reticulum)

6584. KLMA 50482 GPImisfoldII
   KLMA_50482_misf_G3 → KLMA_50482_misf_G4  (endoplasmic reticulum)

6585. KLMA_50482_Survaliancecplx formation of misfoled protein_Yos9p_Hrd3p_Hrd1p_Usa1p_Der1p
   KLMA_50482_misf_G4 → KLMA_50482_misf_G5  (endoplasmic reticulum)

6586. KLMA 50482 ERAD sec Dsk2p Rad23p Uba1p complex
   KLMA 50482 misf G6 → KLMA 50482 misfolding  (cytoplasm)

6587. KLMA_50482_degradation_misfolding_c
   KLMA 50482 misfolding → KLMA 50482 subunit  (cytoplasm)

6588. r_KLMA_50482_subunit_degradation
   192 ATP + 192 H2O + KLMA 50482 subunit → 192 H+ + 192 ADP + 192 phosphate + 13 L-glycine + 14 L-serine + L-glutamate + 2 L-glutamine + 3 L-aspartate + 16 L-alanine + 7 L-asparagine + 10 L-arginine + 11 L-threonine + 2 L-cysteine + 2 L-tryptophan + 3 L-methionine + 11 L-leucine + 15 L-valine + 11 L-isoleucine + 5 L-lysine + 2 L-proline + 2 L-histidine + 17 L-phenylalanine + 2 L-tyrosine  (cytoplasm)

6589. KLMA_50482_cycle_accumulation
   KLMA_50482_misf → KLMA_50482_misf2  (endoplasmic reticulum)

6590. KLMA_50482 Mature
   KLMA_50482[Golgi] → KLMA 50482 mature[Golgi]  (Golgi)

6591. KLMA_50493 folding into m
   KLMA 50493 peptide → KLMA 50493 folding  (mitochondrion)

6592. KLMA_50493 Misfolding
   KLMA 50493 folding → KLMA 50493 misfolding  (mitochondrion)

6593. KLMA_50493 Misfolding
   KLMA 50493 misfolding → KLMA 50493 subunit  (mitochondrion)

6594. KLMA 50506 OG M1 M9 ERAD2B
   KLMA_50506_OG_M1_M9_misf → KLMA_50506_OG_M1_M9_misf_G1  (endoplasmic reticulum)

6595. KLMA 50506 OG M1 M9 GPImisfoldII
   KLMA_50506_OG_M1_M9_misf_G3 → KLMA_50506_OG_M1_M9_misf_G4  (endoplasmic reticulum)

6596. KLMA_50506_OG_M1_M9_Survaliancecplx formation of misfoled protein_Yos9p_Hrd3p_Hrd1p_Usa1p_Der1p
   KLMA_50506_OG_M1_M9_misf_G4 → KLMA_50506_OG_M1_M9_misf_G5  (endoplasmic reticulum)

6597. KLMA_50506_degradation_misfolding_c
   KLMA 50506 misfolding → KLMA 50506 subunit  (cytoplasm)

6598. r_KLMA_50506_subunit_degradation
   1136 ATP + 1136 H2O + KLMA 50506 subunit → 1136 H+ + 1136 ADP + 1136 phosphate + 54 L-glycine + 87 L-serine + 74 L-glutamate + 21 L-glutamine + 44 L-aspartate + 63 L-alanine + 40 L-asparagine + 41 L-arginine + 55 L-threonine + 10 L-cysteine + 15 L-tryptophan + 13 L-methionine + 84 L-leucine + 55 L-valine + 53 L-isoleucine + 49 L-lysine + 36 L-proline + 24 L-histidine + 38 L-phenylalanine + 19 L-tyrosine  (cytoplasm)

6599. KLMA 50506 OG M1 M9 cycle accumulation
   KLMA_50506_OG_M1_M9_misf → KLMA_50506_OG_M1_M9_misf2  (endoplasmic reticulum)

6600. KLMA 50506 OG M1 M8 GLNG Golgi N linked glycosylation I sec Och1p complex
   5 GDP-alpha-D-mannose[Golgi] + KLMA 50506 OG M1 M8[Golgi] → 5 GDP[Golgi] + KLMA 50506 OG M1 M8 GNG G1[Golgi]  (Golgi)

6601. KLMA 50506 OG M1 M8 GLNG Golgi N linked glycosylation II sec MPOLI complex
   5 GDP-alpha-D-mannose[Golgi] + KLMA 50506 OG M1 M8 GNG G1[Golgi] → 5 GDP[Golgi] + KLMA 50506 OG M1 M8 GNG G2[Golgi]  (Golgi)

6602. KLMA 50506 OG M1 M8 GLNG Golgi N linked glycosylation III sec MPoLII complex
   39 GDP-alpha-D-mannose[Golgi] + KLMA 50506 OG M1 M8 GNG G2[Golgi] → 39 GDP[Golgi] + KLMA 50506 OG M1 M8 GNG G3[Golgi]  (Golgi)

6603. KLMA 50506 OG M1 M8 GLNG Golgi N linked glycosylation II sec Mnn1p Mnn2p Mnn5p complex
   5 GDP-alpha-D-mannose[Golgi] + KLMA 50506 OG M1 M8 GNG G3[Golgi] → 5 GDP[Golgi] + KLMA 50506 OG M1 M8 GNG G4[Golgi]  (Golgi)

6604. KLMA 50506 OG M1 M8 GNG G4 GLOG Golgi O linked manosylation I sec Kre2p ktr1p ktr3p complex
   3 GDP-alpha-D-mannose[Golgi] + KLMA 50506 OG M1 M8 GNG G4[Golgi] → 3 GDP[Golgi] + KLMA 50506 OG M1 M8 GNG G4 GOG G1[Golgi]  (Golgi)

6605. KLMA 50506 OG M1 M8 GNG G4 GLOG Golgi O linked manosylation II sec Mnn1p complex
   2 GDP-alpha-D-mannose[Golgi] + KLMA 50506 OG M1 M8 GNG G4 GOG G1[Golgi] → 2 GDP[Golgi] + KLMA 50506 OG M1 M8 GNG G4 GOG G2[Golgi]  (Golgi)

6606. KLMA_50506_OG_M1_M8_GNG_G4_GOG_G2 Mature
   KLMA 50506 OG M1 M8 GNG G4 GOG G2[Golgi] → KLMA 50506 OG M1 M8 GNG G4 GOG G2 mature[Golgi]  (Golgi)

6607. KLMA_50507_ERAD2B
   KLMA_50507_misf → KLMA_50507_misf_G1  (endoplasmic reticulum)

6608. KLMA_50507_ER no real function3
   KLMA_50507_misf_G1 → KLMA_50507_misf_G2  (endoplasmic reticulum)

6609. KLMA_50507_ER no real function4
   KLMA_50507_misf_G2 → KLMA_50507_misf_G3  (endoplasmic reticulum)

6610. KLMA 50507 GPImisfoldII
   KLMA_50507_misf_G3 → KLMA_50507_misf_G4  (endoplasmic reticulum)

6611. KLMA_50507_Survaliancecplx formation of misfoled protein_Yos9p_Hrd3p_Hrd1p_Usa1p_Der1p
   KLMA_50507_misf_G4 → KLMA_50507_misf_G5  (endoplasmic reticulum)

6612. KLMA 50507 ERAD sec Dsk2p Rad23p Uba1p complex
   KLMA 50507 misf G6 → KLMA 50507 misfolding  (cytoplasm)

6613. KLMA_50507_degradation_misfolding_c
   KLMA 50507 misfolding → KLMA 50507 subunit  (cytoplasm)

6614. r_KLMA_50507_subunit_degradation
   1079 ATP + 1079 H2O + KLMA 50507 subunit → 1079 H+ + 1079 ADP + 1079 phosphate + 65 L-glycine + 91 L-serine + 32 L-glutamate + 19 L-glutamine + 37 L-aspartate + 47 L-alanine + 48 L-asparagine + 35 L-arginine + 48 L-threonine + 11 L-cysteine + 13 L-tryptophan + 20 L-methionine + 81 L-leucine + 43 L-valine + 63 L-isoleucine + 44 L-lysine + 24 L-proline + 13 L-histidine + 59 L-phenylalanine + 38 L-tyrosine  (cytoplasm)

6615. KLMA_50507_cycle_accumulation
   KLMA_50507_misf → KLMA_50507_misf2  (endoplasmic reticulum)

6616. KLMA_50507 Mature
   KLMA_50507[Golgi] → KLMA 50507 mature[Golgi]  (Golgi)

6617. KLMA_50513 folding into m
   KLMA 50513 peptide → KLMA 50513 folding  (mitochondrion)

6618. KLMA_50513 Misfolding
   KLMA 50513 folding → KLMA 50513 misfolding  (mitochondrion)

6619. KLMA_50513 Misfolding
   KLMA 50513 misfolding → KLMA 50513 subunit  (mitochondrion)

6620. KLMA_50550_ERAD2B
   KLMA_50550_misf → KLMA_50550_misf_G1  (endoplasmic reticulum)

6621. KLMA_50550_ER no real function3
   KLMA_50550_misf_G1 → KLMA_50550_misf_G2  (endoplasmic reticulum)

6622. KLMA_50550_ER no real function4
   KLMA_50550_misf_G2 → KLMA_50550_misf_G3  (endoplasmic reticulum)

6623. KLMA 50550 GPImisfoldII
   KLMA_50550_misf_G3 → KLMA_50550_misf_G4  (endoplasmic reticulum)

6624. KLMA_50550_Survaliancecplx formation of misfoled protein_Yos9p_Hrd3p_Hrd1p_Usa1p_Der1p
   KLMA_50550_misf_G4 → KLMA_50550_misf_G5  (endoplasmic reticulum)

6625. KLMA 50550 ERAD sec Dsk2p Rad23p Uba1p complex
   KLMA 50550 misf G6 → KLMA 50550 misfolding  (cytoplasm)

6626. KLMA_50550_degradation_misfolding_c
   KLMA 50550 misfolding → KLMA 50550 subunit  (cytoplasm)

6627. r_KLMA_50550_subunit_degradation
   213 ATP + 213 H2O + KLMA 50550 subunit → 213 H+ + 213 ADP + 213 phosphate + 13 L-glycine + 9 L-serine + 7 L-glutamate + 6 L-glutamine + 2 L-aspartate + 16 L-alanine + 6 L-asparagine + 4 L-arginine + 15 L-threonine + 3 L-cysteine + 2 L-tryptophan + 4 L-methionine + 19 L-leucine + 13 L-valine + 11 L-isoleucine + 10 L-lysine + 10 L-proline + 4 L-histidine + 4 L-phenylalanine + 7 L-tyrosine  (cytoplasm)

6628. KLMA_50550_cycle_accumulation
   KLMA_50550_misf → KLMA_50550_misf2  (endoplasmic reticulum)

6629. KLMA_50550 Mature
   KLMA_50550[Golgi] → KLMA 50550 mature[Golgi]  (Golgi)